Pathway: Folate biosynthesis - Brucella melitensis M28
KEGG pathway bmz00790
Organism: Brucella melitensis M28 (Prokaryotes > Bacteria > Alphaproteobacteria > Brucella)
Derived from the reference map by orthology, which does not show that the pathway is active here.
Only part of this genome's gene assignments is listed here.
Class: Metabolism > Metabolism of cofactors and vitamins

## Tetrahydrofolate biosynthesis, GTP => THF (module M00126, complete in this genome)
(1) GTP => Formamidopyrimidine nucleoside triphosphate. GTP + H2O <=> Formamidopyrimidine nucleoside triphosphate (R00428, EC 3.5.4.16). Catalysed by GTP cyclohydrolase IA: folE (BM28_A1087).
(2) Formamidopyrimidine nucleoside triphosphate => 2,5-Diaminopyrimidine nucleoside triphosphate. Formamidopyrimidine nucleoside triphosphate + H2O <=> 2,5-Diaminopyrimidine nucleoside triphosphate + Formate (R05046, EC 3.5.4.16). Catalysed by GTP cyclohydrolase IA: folE.
(3) 2,5-Diaminopyrimidine nucleoside triphosphate <=> 2,5-Diamino-6-(5'-triphosphoryl-3',4'-trihydroxy-2'-oxopentyl)-amino-4-oxopyrimidine (R05048, EC 3.5.4.16). Catalysed by GTP cyclohydrolase IA: folE.
(4) 2,5-Diamino-6-(5'-triphosphoryl-3',4'-trihydroxy-2'-oxopentyl)-amino-4-oxopyrimidine => 7,8-Dihydroneopterin 3'-triphosphate. 7,8-Dihydroneopterin 3'-triphosphate + H2O <=> 2,5-Diamino-6-(5'-triphosphoryl-3',4'-trihydroxy-2'-oxopentyl)-amino-4-oxopyrimidine (R04639, EC 3.5.4.16). Catalysed by GTP cyclohydrolase IA: folE.
(5) 7,8-Dihydroneopterin 3'-triphosphate => Dihydroneopterin phosphate. Reaction R04638.
(6) Dihydroneopterin phosphate => 7,8-Dihydroneopterin. Reaction R04621.
* Alternative to steps 5-6: 7,8-Dihydroneopterin 3'-triphosphate => 7,8-Dihydroneopterin. 7,8-Dihydroneopterin 3'-triphosphate + 3 H2O <=> 7,8-Dihydroneopterin + 3 Orthophosphate (R04620, EC 3.1.3.1). Catalysed by alkaline phosphatase: phoA (BM28_A1209).
(7) 7,8-Dihydroneopterin => 6-(Hydroxymethyl)-7,8-dihydropterin. 7,8-Dihydroneopterin <=> Glycolaldehyde + 6-(Hydroxymethyl)-7,8-dihydropterin (R03504, EC 4.1.2.25). Catalysed by 7,8-dihydroneopterin aldolase/epimerase/oxygenase: BM28_A1041.
(8) 6-(Hydroxymethyl)-7,8-dihydropterin => 6-Hydroxymethyl-7,8-dihydropterin diphosphate. ATP + 6-(Hydroxymethyl)-7,8-dihydropterin <=> AMP + 6-Hydroxymethyl-7,8-dihydropterin diphosphate (R03503, EC 2.7.6.3). Catalysed by 2-amino-4-hydroxy-6-hydroxymethyldihydropteridine diphosphokinase: folK (BM28_A1042).
(9) From the product of step 7: 6-(Hydroxymethyl)-7,8-dihydropterin => Dihydropteroate. 6-(Hydroxymethyl)-7,8-dihydropterin + 4-Aminobenzoate <=> Dihydropteroate + H2O (R03066, EC 2.5.1.15). Catalysed by dihydropteroate synthase: folP (BM28_A1040).
(10) From the product of step 8: 6-Hydroxymethyl-7,8-dihydropterin diphosphate => Dihydropteroate. 6-Hydroxymethyl-7,8-dihydropterin diphosphate + 4-Aminobenzoate <=> Diphosphate + Dihydropteroate (R03067, EC 2.5.1.15). Catalysed by dihydropteroate synthase: folP.
(11) Dihydropteroate => Dihydrofolate. ATP + Dihydropteroate + L-Glutamate <=> ADP + Orthophosphate + Dihydrofolate (R02237, EC 6.3.2.12, 6.3.2.17). Catalysed by dihydrofolate synthase / folylpolyglutamate synthase: folC (BM28_A2091).
(12) Dihydrofolate <=> Tetrahydrofolate. Tetrahydrofolate + NAD+ <=> Dihydrofolate + NADH + H+ (R00936, EC 1.5.1.3). Catalysed by dihydrofolate reductase: folA (BM28_A1410). Alternatively: Tetrahydrofolate + NADP+ <=> Dihydrofolate + NADPH + H+ (R00939, EC 1.5.1.3). Catalysed by dihydrofolate reductase: folA.

## PreQ1 biosynthesis, GTP => 7-Aminomethyl-7-deazaguanine (module M00988, complete in this genome)
(1) GTP => Formamidopyrimidine nucleoside triphosphate. Reaction R00428 (folE), as in step 1 of module M00126.
(2) Formamidopyrimidine nucleoside triphosphate => 2,5-Diaminopyrimidine nucleoside triphosphate. Reaction R05046 (folE), as in step 2 of module M00126.
(3) 2,5-Diaminopyrimidine nucleoside triphosphate => 2,5-Diamino-6-(5'-triphosphoryl-3',4'-trihydroxy-2'-oxopentyl)-amino-4-oxopyrimidine. Reaction R05048 (folE), as in step 3 of module M00126.
(4) 2,5-Diamino-6-(5'-triphosphoryl-3',4'-trihydroxy-2'-oxopentyl)-amino-4-oxopyrimidine => 7,8-Dihydroneopterin 3'-triphosphate. Reaction R04639 (folE), as in step 4 of module M00126.
(5) 7,8-Dihydroneopterin 3'-triphosphate => 6-Carboxy-5,6,7,8-tetrahydropterin. 7,8-Dihydroneopterin 3'-triphosphate + H2O <=> 6-Carboxy-5,6,7,8-tetrahydropterin + Acetaldehyde + Triphosphate (R09959, EC 4.1.2.50). Catalysed by 6-pyruvoyltetrahydropterin/6-carboxytetrahydropterin synthase: queD (BM28_A1961).
(6) 6-Carboxy-5,6,7,8-tetrahydropterin => 7-Carboxy-7-carbaguanine. 6-Carboxy-5,6,7,8-tetrahydropterin <=> 7-Carboxy-7-carbaguanine + Ammonia (R10002, EC 4.3.99.3). Catalysed by 7-carboxy-7-deazaguanine synthase: queE (BM28_A1962).
(7) 7-Carboxy-7-carbaguanine => 7-Cyano-7-carbaguanine. 2 ATP + Ammonia + 7-Carboxy-7-carbaguanine <=> 2 AMP + 2 Diphosphate + 7-Cyano-7-carbaguanine (R09978, EC 6.3.4.20). Catalysed by 7-cyano-7-deazaguanine synthase: queC (BM28_A1960).
(8) 7-Cyano-7-carbaguanine => 7-Aminomethyl-7-carbaguanine. Reaction R07605.

## Molybdenum cofactor biosynthesis, GTP => molybdenum cofactor (module M00880, complete in this genome)
(1) GTP => (8S)-3',8-Cyclo-7,8-dihydroguanosine 5'-triphosphate. GTP + S-Adenosyl-L-methionine + Reduced acceptor <=> (8S)-3',8-Cyclo-7,8-dihydroguanosine 5'-triphosphate + 5'-Deoxyadenosine + L-Methionine + Acceptor (R09394, EC 4.1.99.22). Catalysed by GTP 3',8-cyclase: moaA (BM28_A0969).
(2) (8S)-3',8-Cyclo-7,8-dihydroguanosine 5'-triphosphate => Precursor Z. (8S)-3',8-Cyclo-7,8-dihydroguanosine 5'-triphosphate + H2O <=> Precursor Z + Diphosphate (R11372, EC 4.6.1.17). Catalysed by cyclic pyranopterin monophosphate synthase: moaC (BM28_A1149).
(3) Precursor Z => Molybdopterin. Precursor Z + 2 Thiocarboxy-[sulfur-carrier protein] <=> Molybdopterin + 2 Sulfur-carrier protein (R09395, EC 2.8.1.12). Catalysed by molybdopterin synthase catalytic subunit: moaE (BM28_A0704).
(4) Molybdopterin => Adenylated molybdopterin. ATP + Molybdopterin <=> Diphosphate + Adenylated molybdopterin (R09726, EC 2.7.7.75). Catalysed by molybdopterin adenylyltransferase: mogA (BM28_B0471).
(5) Adenylated molybdopterin => Molybdoenzyme molybdenum cofactor. Adenylated molybdopterin + Molybdate <=> Molybdoenzyme molybdenum cofactor + AMP + H2O (R09735, EC 2.10.1.1). Catalysed by molybdopterin molybdotransferase: moeA (BM28_A1150).

## Further reactions
* GTP => 2,5-Diamino-6-(5-phospho-D-ribosylamino)pyrimidin-4(3H)-one. GTP + 4 H2O <=> Formate + 2,5-Diamino-6-(5-phospho-D-ribosylamino)pyrimidin-4(3H)-one + 2 Orthophosphate (R00425, EC 3.5.4.25). Catalysed by 3,4-dihydroxy 2-butanone 4-phosphate synthase / GTP cyclohydrolase II: ribB (BM28_A0450).
* 7,8-Dihydroneopterin 3'-triphosphate => 6-Pyruvoyltetrahydropterin. 7,8-Dihydroneopterin 3'-triphosphate <=> 6-Pyruvoyltetrahydropterin + Triphosphate (R04286, EC 4.2.3.12). Catalysed by 6-pyruvoyltetrahydropterin/6-carboxytetrahydropterin synthase: queD.
* 7,8-Dihydroneopterin => 7,8-Dihydroxanthopterin. 7,8-Dihydroneopterin + Oxygen <=> 7,8-Dihydroxanthopterin + Formate + Glycolaldehyde (R11037, EC 1.13.11.81). Catalysed by 7,8-dihydroneopterin aldolase/epimerase/oxygenase: BM28_A1041.
* 7,8-Dihydroneopterin <=> 7,8-Dihydromonapterin (R11073, EC 5.1.99.8). Catalysed by 7,8-dihydroneopterin aldolase/epimerase/oxygenase: BM28_A1041.
* Dihydrofolate <=> Folate. Dihydrofolate + NAD+ <=> Folate + NADH + H+ (R02235, EC 1.5.1.3). Catalysed by dihydrofolate reductase: folA.
* Folate => Tetrahydrofolate. Tetrahydrofolate + 2 NAD+ <=> Folate + 2 NADH + 2 H+ (R00937, EC 1.5.1.3). Catalysed by dihydrofolate reductase: folA.
* Tetrahydrofolate <=> THF-L-glutamate. ATP + Tetrahydrofolate + L-Glutamate <=> ADP + Orthophosphate + THF-L-glutamate (R00942, EC 6.3.2.17). Catalysed by dihydrofolate synthase / folylpolyglutamate synthase: folC.
* Folate => Tetrahydrofolate. Tetrahydrofolate + 2 NADP+ <=> Folate + 2 NADPH + 2 H+ (R00940, EC 1.5.1.3). Catalysed by dihydrofolate reductase: folA.
* Dihydrofolate <=> Folate. Dihydrofolate + NADP+ <=> Folate + NADPH + H+ (R02236, EC 1.5.1.3). Catalysed by dihydrofolate reductase: folA.
* 4a-Hydroxytetrahydrobiopterin => Dihydrobiopterin. 4a-Hydroxytetrahydrobiopterin <=> Dihydrobiopterin + H2O (R04734, EC 4.2.1.96). Catalysed by 4a-hydroxytetrahydrobiopterin dehydratase: phhB (BM28_A0082).
* 7,8-Dihydrobiopterin => Tetrahydrobiopterin. Tetrahydrobiopterin + NADP+ <=> 7,8-Dihydrobiopterin + NADPH + H+ (R11765, EC 1.5.1.3). Catalysed by dihydrofolate reductase: folA.
* Molybdoenzyme molybdenum cofactor => Guanylyl molybdenum cofactor. Molybdoenzyme molybdenum cofactor + GTP <=> Guanylyl molybdenum cofactor + Diphosphate (R11581, EC 2.7.7.77). Catalysed by molybdenum cofactor guanylyltransferase: mobA (BM28_A0968).
* Chorismate => 4-Amino-4-deoxychorismate. Chorismate + L-Glutamine <=> 4-Amino-4-deoxychorismate + L-Glutamate (R01716, EC 2.6.1.85). Catalysed by para-aminobenzoate synthetase component I: pabB (BM28_B0083).
* THF-polyglutamate <=> THF-polyglutamate. ATP + THF-polyglutamate(n) + L-Glutamate <=> ADP + Orthophosphate + THF-polyglutamate(n+1) (R04241, EC 6.3.2.17). Catalysed by dihydrofolate synthase / folylpolyglutamate synthase: folC.

## Modules complete in this genome
* Tetrahydrofolate biosynthesis, GTP => THF (M00126)
* Molybdenum cofactor biosynthesis, GTP => molybdenum cofactor (M00880)
* PreQ1 biosynthesis, GTP => 7-Aminomethyl-7-deazaguanine (M00988)
